# Histidine metabolism - Burkholderia mallei 6
KEGG pathway bmae00340
Organism: Burkholderia mallei 6 (Prokaryotes > Bacteria > Betaproteobacteria > Burkholderia)
The steps and any description are KEGG's general ones. This genome's genes are matched to them by orthology.
Class: Metabolism > Amino acid metabolism

[Histidine biosynthesis, PRPP => histidine (module M00026, complete in this genome)]
(1) 5-Phospho-alpha-D-ribose 1-diphosphate <=> 1-(5-Phospho-D-ribosyl)-ATP. 1-(5-Phospho-D-ribosyl)-ATP + Diphosphate <=> ATP + 5-Phospho-alpha-D-ribose 1-diphosphate (R01071, EC 2.4.2.17). Catalysed by ATP phosphoribosyltransferase: hisG (DM78_148); ATP phosphoribosyltransferase regulatory subunit: hisZ (DM78_1665).
(2) 1-(5-Phospho-D-ribosyl)-ATP => Phosphoribosyl-AMP. 1-(5-Phospho-D-ribosyl)-ATP + H2O <=> Phosphoribosyl-AMP + Diphosphate (R04035, EC 3.6.1.31). Catalysed by phosphoribosyl-ATP pyrophosphohydrolase: hisE (DM78_157).
(3) Phosphoribosyl-AMP => 5-(5-Phospho-D-ribosylaminoformimino)-1-(5-phosphoribosyl)-imidazole-4-carboxamide. Phosphoribosyl-AMP + H2O <=> 5-(5-Phospho-D-ribosylaminoformimino)-1-(5-phosphoribosyl)-imidazole-4-carboxamide (R04037, EC 3.5.4.19). Catalysed by phosphoribosyl-AMP cyclohydrolase: DM78_156.
(4) 5-(5-Phospho-D-ribosylaminoformimino)-1-(5-phosphoribosyl)-imidazole-4-carboxamide <=> N-(5'-Phospho-D-1'-ribulosylformimino)-5-amino-1-(5''-phospho-D-ribosyl)-4-imidazolecarboxamide (R04640, EC 5.3.1.16). Catalysed by phosphoribosylformimino-5-aminoimidazole carboxamide ribotide isomerase: hisA (DM78_154).
(5) N-(5'-Phospho-D-1'-ribulosylformimino)-5-amino-1-(5''-phospho-D-ribosyl)-4-imidazolecarboxamide => D-erythro-1-(Imidazol-4-yl)glycerol 3-phosphate. N-(5'-Phospho-D-1'-ribulosylformimino)-5-amino-1-(5''-phospho-D-ribosyl)-4-imidazolecarboxamide + L-Glutamine <=> D-erythro-1-(Imidazol-4-yl)glycerol 3-phosphate + 1-(5'-Phosphoribosyl)-5-amino-4-imidazolecarboxamide + L-Glutamate (R04558, EC 4.3.2.10). Catalysed by imidazole glycerol-phosphate synthase subunit HisF: hisF (DM78_155); imidazole glycerol-phosphate synthase subunit HisH: hisH (DM78_153).
(6) D-erythro-1-(Imidazol-4-yl)glycerol 3-phosphate => 3-(Imidazol-4-yl)-2-oxopropyl phosphate. D-erythro-1-(Imidazol-4-yl)glycerol 3-phosphate <=> 3-(Imidazol-4-yl)-2-oxopropyl phosphate + H2O (R03457, EC 4.2.1.19). Catalysed by imidazoleglycerol-phosphate dehydratase: DM78_151.
(7) 3-(Imidazol-4-yl)-2-oxopropyl phosphate <=> L-Histidinol phosphate. L-Histidinol phosphate + 2-Oxoglutarate <=> 3-(Imidazol-4-yl)-2-oxopropyl phosphate + L-Glutamate (R03243, EC 2.6.1.9). Catalysed by histidinol-phosphate aminotransferase: hisC (DM78_150), DM78_1500, hisC (DM78_752).
(8) L-Histidinol phosphate => L-Histidinol. L-Histidinol phosphate + H2O <=> L-Histidinol + Orthophosphate (R03013, EC 3.1.3.15). Catalysed by histidinol-phosphatase: DM78_2690.
(9) L-Histidinol => L-Histidinal. L-Histidinol + NAD+ <=> L-Histidinal + NADH + H+ (R03012, EC 1.1.1.23). Catalysed by histidinol dehydrogenase: hisD (DM78_149).
(10) L-Histidinal => L-Histidine. L-Histidinal + H2O + NAD+ <=> L-Histidine + NADH + H+ (R01163, EC 1.1.1.23). Catalysed by histidinol dehydrogenase: hisD.

[Histidine degradation, histidine => N-formiminoglutamate => glutamate (module M00045, complete in this genome)]
(1) L-Histidine => Urocanate. L-Histidine <=> Urocanate + Ammonia (R01168, EC 4.3.1.3). Catalysed by histidine ammonia-lyase: hutH (DM78_1229).
(2) Urocanate => 4-Imidazolone-5-propanoate. 4-Imidazolone-5-propanoate <=> Urocanate + H2O (R02914, EC 4.2.1.49). Catalysed by urocanate hydratase: hutU (DM78_1231).
(3) 4-Imidazolone-5-propanoate => N-Formimino-L-glutamate. 4-Imidazolone-5-propanoate + H2O <=> N-Formimino-L-glutamate (R02288, EC 3.5.2.7). Catalysed by imidazolonepropionase: hutI (DM78_1233).
(4) N-Formimino-L-glutamate => N-Formyl-L-glutamate. N-Formimino-L-glutamate + H2O <=> N-Formyl-L-glutamate + Ammonia (R02286, EC 3.5.3.13). Catalysed by formimidoylglutamate deiminase: hutF (DM78_1234).
(5) N-Formyl-L-glutamate => L-Glutamate. N-Formyl-L-glutamate + H2O <=> Formate + L-Glutamate (R00525, EC 3.5.1.68). Catalysed by N-formylglutamate deformylase: hutG (DM78_1235).

[Further reactions]
* L-Glutamate + L-Cysteine => gamma-L-Glutamyl-L-cysteine. ATP + L-Glutamate + L-Cysteine <=> ADP + Orthophosphate + gamma-L-Glutamyl-L-cysteine (R00894, EC 6.3.2.2). Catalysed by glutamate---cysteine ligase: gshA (DM78_2956), gshA (DM78_468).
* L-Histidine => Hercynine. L-Histidine + 3 S-Adenosyl-L-methionine + H+ <=> Hercynine + 3 S-Adenosyl-L-homocysteine (R01169, EC 2.1.1.44). Catalysed by L-histidine Nalpha-methyltransferase: egtD (DM78_3474).
* Imidazole-4-acetaldehyde => Imidazole-4-acetate. Imidazole-4-acetaldehyde + NAD+ + H2O <=> Imidazole-4-acetate + NADH + H+ (R04065, EC 1.2.1.3). Catalysed by aldehyde dehydrogenase (NAD+): DM78_1638, DM78_2077.

[Modules complete in this genome]
* Histidine biosynthesis, PRPP => histidine (M00026)
* Histidine degradation, histidine => N-formiminoglutamate => glutamate (M00045)
